# Metabolic pathways - Paucimonas lemoignei (part 5 of 9)
KEGG pathway plg01100
Organism: Paucimonas lemoignei (Prokaryotes > Bacteria > Betaproteobacteria > Paucimonas)
Genes are placed on KEGG's reference pathway by orthology. The organism may not use every step.

KDO2-lipid A biosynthesis, Raetz pathway, LpxL-LpxM type (module M00060, partly present):
1) UDP-N-acetyl-alpha-D-glucosamine <=> UDP-3-O-(3-hydroxytetradecanoyl)-N-acetylglucosamine. (3R)-3-Hydroxytetradecanoyl-[acyl-carrier protein] + UDP-N-acetyl-alpha-D-glucosamine <=> Acyl-carrier protein + UDP-3-O-(3-hydroxytetradecanoyl)-N-acetylglucosamine (R04567, EC 2.3.1.129). Catalysed by UDP-N-acetylglucosamine acyltransferase: lpxA (NCTC10937_01479).
2) UDP-3-O-(3-hydroxytetradecanoyl)-N-acetylglucosamine <=> UDP-3-O-(3-hydroxytetradecanoyl)-D-glucosamine. UDP-3-O-(3-hydroxytetradecanoyl)-N-acetylglucosamine + H2O <=> UDP-3-O-(3-hydroxytetradecanoyl)-D-glucosamine + Acetate (R04587, EC 3.5.1.108). Catalysed by UDP-3-O-[3-hydroxymyristoyl] N-acetylglucosamine deacetylase: lpxC (NCTC10937_01083).
3) UDP-3-O-(3-hydroxytetradecanoyl)-D-glucosamine <=> UDP-2,3-bis(3-hydroxytetradecanoyl)glucosamine. UDP-3-O-(3-hydroxytetradecanoyl)-D-glucosamine + (3R)-3-Hydroxytetradecanoyl-[acyl-carrier protein] <=> UDP-2,3-bis(3-hydroxytetradecanoyl)glucosamine + Acyl-carrier protein (R04550, EC 2.3.1.191). Catalysed by UDP-3-O-[3-hydroxymyristoyl] glucosamine N-acyltransferase: lpxD (NCTC10937_01477).
4) UDP-2,3-bis(3-hydroxytetradecanoyl)glucosamine <=> Lipid X. UDP-2,3-bis(3-hydroxytetradecanoyl)glucosamine + H2O <=> UMP + Lipid X (R04549, EC 3.6.1.54). Catalysed by UDP-2,3-diacylglucosamine hydrolase: lpxH (NCTC10937_03691).
5) UDP-2,3-bis(3-hydroxytetradecanoyl)glucosamine + Lipid X <=> Lipid A disaccharide. UDP-2,3-bis(3-hydroxytetradecanoyl)glucosamine + Lipid X <=> UDP + Lipid A disaccharide (R04606, EC 2.4.1.182). Catalysed by lipid-A-disaccharide synthase: lpxB (NCTC10937_01480).
6) Lipid A disaccharide <=> 2,3,2'3'-Tetrakis(3-hydroxytetradecanoyl)-D-glucosaminyl-1,6-beta-D-glucosamine 1,4'-bisphosphate. ATP + Lipid A disaccharide <=> ADP + 2,3,2'3'-Tetrakis(3-hydroxytetradecanoyl)-D-glucosaminyl-1,6-beta-D-glucosamine 1,4'-bisphosphate (R04657, EC 2.7.1.130). Catalysed by tetraacyldisaccharide 4'-kinase: lpxK (NCTC10937_01694).
7) 2,3,2'3'-Tetrakis(3-hydroxytetradecanoyl)-D-glucosaminyl-1,6-beta-D-glucosamine 1,4'-bisphosphate <=> 3-Deoxy-D-manno-octulosonyl-lipid IV(A). 2,3,2'3'-Tetrakis(3-hydroxytetradecanoyl)-D-glucosaminyl-1,6-beta-D-glucosamine 1,4'-bisphosphate + CMP-3-deoxy-D-manno-octulosonate <=> 3-Deoxy-D-manno-octulosonyl-lipid IV(A) + CMP (R04658, EC 2.4.99.12). Catalysed by 3-deoxy-D-manno-octulosonic-acid transferase: kdtA (NCTC10937_00720).
8) 3-Deoxy-D-manno-octulosonyl-lipid IV(A) <=> KDO2-lipid IVA. 3-Deoxy-D-manno-octulosonyl-lipid IV(A) + CMP-3-deoxy-D-manno-octulosonate <=> KDO2-lipid IVA + CMP (R05074, EC 2.4.99.13). Catalysed by 3-deoxy-D-manno-octulosonic-acid transferase: kdtA.
9) KDO2-lipid IVA <=> Lauroyl-KDO2-lipid IV(A). Dodecanoyl-[acyl-carrier protein] + KDO2-lipid IVA <=> Lauroyl-KDO2-lipid IV(A) + Acyl-carrier protein (R05146, EC 2.3.1.241). Catalysed by Kdo2-lipid IVA lauroyltransferase/acyltransferase: htrB_1 (NCTC10937_00010), htrB_2 (NCTC10937_01637).
10) Lauroyl-KDO2-lipid IV(A) <=> KDO2-lipid A. Reaction R05075. No gene is listed for this step.

Methionine biosynthesis, aspartate => homoserine => methionine (module M00017, partly present):
1) L-Aspartate <=> 4-Phospho-L-aspartate. Reaction R00480 (lysC), as in step 1 of module M00016.
2) 4-Phospho-L-aspartate <=> L-Aspartate 4-semialdehyde. Reaction R02291 (asd), as in step 2 of module M00016.
3) L-Aspartate 4-semialdehyde <=> L-Homoserine. Reaction R01773 (hom), as in step 3 of module M00018. Alternatively: Reaction R01775 (hom), as in step 3 of module M00018.
4) L-Homoserine <=> O-Succinyl-L-homoserine. Succinyl-CoA + L-Homoserine <=> CoA + O-Succinyl-L-homoserine (R01777, EC 2.3.1.46). Catalysed by homoserine O-acetyltransferase/O-succinyltransferase: metX_1 (NCTC10937_00365), metX_2 (NCTC10937_05025).
5) O-Succinyl-L-homoserine <=> L-Cystathionine. Reaction R03260. No gene is listed for this step.
6) From the product of step 3: L-Homoserine <=> O-Phospho-L-homoserine. Reaction R01771 (thrB), as in step 4 of module M00018.
7) O-Phospho-L-homoserine <=> L-Cystathionine. Reaction R13363. No gene is listed for this step.
8) L-Cystathionine <=> L-Homocysteine. L-Cystathionine + H2O <=> L-Homocysteine + Ammonia + Pyruvate (R01286, EC 4.4.1.13). Catalysed by cysteine-S-conjugate beta-lyase: patB (NCTC10937_02416).
9) L-Homocysteine <=> L-Methionine. 5-Methyltetrahydrofolate + L-Homocysteine <=> Tetrahydrofolate + L-Methionine (R00946, EC 2.1.1.13). Catalysed by 5-methyltetrahydrofolate--homocysteine methyltransferase: metH (NCTC10937_02520). Alternatively: 5-Methyltetrahydropteroyltri-L-glutamate + L-Homocysteine <=> Tetrahydropteroyltri-L-glutamate + L-Methionine (R04405, EC 2.1.1.14). Catalysed by 5-methyltetrahydropteroyltriglutamate--homocysteine methyltransferase: metE (NCTC10937_03097).

Reductive citrate cycle (Arnon-Buchanan cycle) (module M00173, partly present):
1) Acetyl-CoA <=> Pyruvate. Reaction R01196 or R10866. No gene is listed for this step.
2) Pyruvate <=> Phosphoenolpyruvate. ATP + Pyruvate + H2O <=> AMP + Phosphoenolpyruvate + Orthophosphate (R00199, EC 2.7.9.2). Catalysed by pyruvate, water dikinase: ppsA (NCTC10937_02043).
3) Phosphoenolpyruvate <=> Oxaloacetate. Orthophosphate + Oxaloacetate <=> H2O + Phosphoenolpyruvate + CO2 (R00345, EC 4.1.1.31). Catalysed by phosphoenolpyruvate carboxylase: ppc (NCTC10937_01440).
- Alternative to steps 2-3: Pyruvate <=> Oxaloacetate. ATP + Pyruvate + HCO3- <=> ADP + Orthophosphate + Oxaloacetate (R00344, EC 6.4.1.1). Catalysed by pyruvate carboxylase subunit A: cfiB (NCTC10937_05221); pyruvate carboxylase subunit B: cfiA (NCTC10937_05220).
4) Oxaloacetate <=> (S)-Malate. Reaction R00342. No gene is listed for this step.
5) (S)-Malate <=> Fumarate. Reaction R01082 (fumA, fumC, fumC-1), as in step 9 of module M00009.
6) Fumarate <=> Succinate. Reaction R02164 (sdhA, sdhB, sdhC, sdhD), as in step 8 of module M00009.
7) Succinate <=> Succinyl-CoA. Reaction R00405 (sucD, sucC), as in step 7 of module M00009.
8) Succinyl-CoA <=> 2-Oxoglutarate. Reaction R01197. No gene is listed for this step.
9) 2-Oxoglutarate <=> Isocitrate. Reaction R00267 (icd), as in step 3 of module M00009.
10) Isocitrate <=> cis-Aconitate. Reaction R01900 (acnB, acn, acnA), as in step 2 of module M00009.
11) cis-Aconitate <=> Citrate. Reaction R01325 (acnB, acn, acnA), as in step 2 of module M00009.
12) Citrate <=> (3S)-Citryl-CoA. Reaction R01322. No gene is listed for this step.
13) (3S)-Citryl-CoA <=> Oxaloacetate + Acetyl-CoA. Reaction R00354. No gene is listed for this step.

C5 isoprenoid biosynthesis, non-mevalonate pathway (module M00096, partly present):
1) D-Glyceraldehyde 3-phosphate + Pyruvate <=> 1-Deoxy-D-xylulose 5-phosphate. Pyruvate + D-Glyceraldehyde 3-phosphate <=> 1-Deoxy-D-xylulose 5-phosphate + CO2 (R05636, EC 2.2.1.7). Catalysed by 1-deoxy-D-xylulose-5-phosphate synthase: dxs_2 (NCTC10937_04813).
2) 1-Deoxy-D-xylulose 5-phosphate <=> 2-C-Methyl-D-erythritol 4-phosphate. 2-C-Methyl-D-erythritol 4-phosphate + NADP+ <=> 1-Deoxy-D-xylulose 5-phosphate + NADPH + H+ (R05688, EC 1.1.1.267). Catalysed by 1-deoxy-D-xylulose-5-phosphate reductoisomerase: dxr (NCTC10937_01473).
3) 2-C-Methyl-D-erythritol 4-phosphate <=> 4-(Cytidine 5'-diphospho)-2-C-methyl-D-erythritol. 2-C-Methyl-D-erythritol 4-phosphate + CTP <=> 4-(Cytidine 5'-diphospho)-2-C-methyl-D-erythritol + Diphosphate (R05633, EC 2.7.7.60). Catalysed by 2-C-methyl-D-erythritol 4-phosphate cytidylyltransferase: ispD (NCTC10937_01489).
4) 4-(Cytidine 5'-diphospho)-2-C-methyl-D-erythritol <=> 2-Phospho-4-(cytidine 5'-diphospho)-2-C-methyl-D-erythritol. 4-(Cytidine 5'-diphospho)-2-C-methyl-D-erythritol + ATP <=> 2-Phospho-4-(cytidine 5'-diphospho)-2-C-methyl-D-erythritol + ADP (R05634, EC 2.7.1.148). Catalysed by 4-diphosphocytidyl-2-C-methyl-D-erythritol kinase: ipk (NCTC10937_04399).
5) 2-Phospho-4-(cytidine 5'-diphospho)-2-C-methyl-D-erythritol <=> 2-C-Methyl-D-erythritol 2,4-cyclodiphosphate. 2-Phospho-4-(cytidine 5'-diphospho)-2-C-methyl-D-erythritol <=> 2-C-Methyl-D-erythritol 2,4-cyclodiphosphate + CMP (R05637, EC 4.6.1.12). Catalysed by 2-C-methyl-D-erythritol 2,4-cyclodiphosphate synthase: ispF (NCTC10937_01493).
6) 2-C-Methyl-D-erythritol 2,4-cyclodiphosphate <=> 1-Hydroxy-2-methyl-2-butenyl 4-diphosphate. 2-C-Methyl-D-erythritol 2,4-cyclodiphosphate + 2 Reduced ferredoxin <=> 1-Hydroxy-2-methyl-2-butenyl 4-diphosphate + H2O + 2 Oxidized ferredoxin (R08689, EC 1.17.7.1). Catalysed by (E)-4-hydroxy-3-methylbut-2-enyl-diphosphate synthase: ispG (NCTC10937_01363). Alternatively: 1-Hydroxy-2-methyl-2-butenyl 4-diphosphate + H2O + Oxidized flavodoxin <=> 2-C-Methyl-D-erythritol 2,4-cyclodiphosphate + Reduced flavodoxin (R10859, EC 1.17.7.3). Catalysed by (E)-4-hydroxy-3-methylbut-2-enyl-diphosphate synthase: ispG.
7) 1-Hydroxy-2-methyl-2-butenyl 4-diphosphate <=> Isopentenyl diphosphate. 1-Hydroxy-2-methyl-2-butenyl 4-diphosphate + 2 Reduced ferredoxin + 2 H+ <=> Isopentenyl diphosphate + 2 Oxidized ferredoxin + H2O (R05884, EC 1.17.7.4). Catalysed by 4-hydroxy-3-methylbut-2-en-1-yl diphosphate reductase: ispH (NCTC10937_00946).
8) Isopentenyl diphosphate <=> Dimethylallyl diphosphate. Reaction R01123. No gene is listed for this step.

Thiamine biosynthesis, prokaryotes, AIR (+ DXP/glycine) => TMP/TPP (module M00895, partly present):
1) Sulfur-carrier protein <=> Adenylyl-[sulfur-carrier protein]. Reaction R07459. No gene is listed for this step.
2) Adenylyl-[sulfur-carrier protein] <=> Thiocarboxy-[sulfur-carrier protein]. [Enzyme]-S-sulfanylcysteine + Adenylyl-[sulfur-carrier protein] + Reduced acceptor <=> AMP + Thiocarboxy-[sulfur-carrier protein] + [Enzyme]-cysteine + Acceptor (R07461, EC 2.8.1.4). Catalysed by tRNA uracil 4-sulfurtransferase: thiI (NCTC10937_04986).
3) New starting compound: Glycine <=> Iminoglycine. Glycine + Oxygen <=> Iminoglycine + Hydrogen peroxide (R07463, EC 1.4.3.19). Catalysed by glycine oxidase: thiO_1 (NCTC10937_00954).
4) 1-Deoxy-D-xylulose 5-phosphate + Iminoglycine + Thiocarboxy-[sulfur-carrier protein] <=> 2-[(2R,5Z)-2-Carboxy-4-methylthiazol-5(2H)-ylidene]ethyl phosphate. 1-Deoxy-D-xylulose 5-phosphate + Iminoglycine + Thiocarboxy-[sulfur-carrier protein] <=> 2-[(2R,5Z)-2-Carboxy-4-methylthiazol-5(2H)-ylidene]ethyl phosphate + Sulfur-carrier protein + 2 H2O (R10247, EC 2.8.1.10). Catalysed by thiazole synthase: thiG (NCTC10937_00358).
5) 2-[(2R,5Z)-2-Carboxy-4-methylthiazol-5(2H)-ylidene]ethyl phosphate <=> 2-(2-Carboxy-4-methylthiazol-5-yl)ethyl phosphate. Reaction R09977. No gene is listed for this step.
6) New starting compound: Aminoimidazole ribotide <=> 4-Amino-2-methyl-5-(phosphooxymethyl)pyrimidine. Aminoimidazole ribotide + S-Adenosyl-L-methionine <=> 4-Amino-2-methyl-5-(phosphooxymethyl)pyrimidine + 5'-Deoxyadenosine + L-Methionine + Formate + CO (R03472, EC 4.1.99.17). Catalysed by phosphomethylpyrimidine synthase: thiC (NCTC10937_00723).
7) 4-Amino-2-methyl-5-(phosphooxymethyl)pyrimidine <=> 4-Amino-5-hydroxymethyl-2-methylpyrimidine diphosphate. ATP + 4-Amino-2-methyl-5-(phosphooxymethyl)pyrimidine <=> ADP + 4-Amino-5-hydroxymethyl-2-methylpyrimidine diphosphate (R04509, EC 2.7.4.7). Catalysed by hydroxymethylpyrimidine/phosphomethylpyrimidine kinase: thiD (NCTC10937_04762).
8) 4-Amino-5-hydroxymethyl-2-methylpyrimidine diphosphate + 2-(2-Carboxy-4-methylthiazol-5-yl)ethyl phosphate <=> Thiamin monophosphate. 4-Amino-5-hydroxymethyl-2-methylpyrimidine diphosphate + 2-(2-Carboxy-4-methylthiazol-5-yl)ethyl phosphate <=> Thiamin monophosphate + Diphosphate + CO2 (R10712, EC 2.5.1.3). Catalysed by thiamine-phosphate pyrophosphorylase: thiE (NCTC10937_04763).
9) Thiamin monophosphate <=> Thiamin diphosphate. ATP + Thiamin monophosphate <=> ADP + Thiamin diphosphate (R00617, EC 2.7.4.16). Catalysed by thiamine-monophosphate kinase: thiL (NCTC10937_04817).

De novo pyrimidine biosynthesis, glutamine (+ PRPP) => UMP (module M00051, partly present):
1) L-Glutamine <=> Carbamoyl phosphate. 2 ATP + L-Glutamine + HCO3- + H2O <=> 2 ADP + Orthophosphate + L-Glutamate + Carbamoyl phosphate (R00575, EC 6.3.5.5). Catalysed by carbamoyl-phosphate synthase large subunit: carB (NCTC10937_04526).
2) Carbamoyl phosphate <=> N-Carbamoyl-L-aspartate. Carbamoyl phosphate + L-Aspartate <=> Orthophosphate + N-Carbamoyl-L-aspartate (R01397, EC 2.1.3.2). Catalysed by aspartate carbamoyltransferase catalytic subunit: pyrB (NCTC10937_00329).
3) N-Carbamoyl-L-aspartate <=> (S)-Dihydroorotate. (S)-Dihydroorotate + H2O <=> N-Carbamoyl-L-aspartate (R01993, EC 3.5.2.3). Catalysed by dihydroorotase: pyrC_1 (NCTC10937_00328), pyrC_2 (NCTC10937_04219).
4) (S)-Dihydroorotate <=> Orotate. (S)-Dihydroorotate + Quinone <=> Orotate + Hydroquinone (R01868, EC 1.3.5.2). Catalysed by dihydroorotate dehydrogenase: pyrD (NCTC10937_02051).
5) Orotate + 5-Phospho-alpha-D-ribose 1-diphosphate <=> Orotidine 5'-phosphate. Orotidine 5'-phosphate + Diphosphate <=> Orotate + 5-Phospho-alpha-D-ribose 1-diphosphate (R01870, EC 2.4.2.10). Catalysed by orotate phosphoribosyltransferase: pyrE (NCTC10937_00188).
6) Orotidine 5'-phosphate <=> UMP. Orotidine 5'-phosphate <=> UMP + CO2 (R00965, EC 4.1.1.23). Catalysed by orotidine-5'-phosphate decarboxylase: pyrF (NCTC10937_03631).

Leucine degradation, leucine => acetoacetate + acetyl-CoA (module M00036, partly present):
1) L-Leucine <=> 4-Methyl-2-oxopentanoate. L-Leucine + 2-Oxoglutarate <=> 4-Methyl-2-oxopentanoate + L-Glutamate (R01090, EC 2.6.1.42). Catalysed by branched-chain amino acid aminotransferase: ilvE.
2) 4-Methyl-2-oxopentanoate + Enzyme N6-(lipoyl)lysine => [Dihydrolipoyllysine-residue (2-methylpropanoyl)transferase] S-(3-methylbutanoyl)dihydrolipoyllysine. Reaction R07601 then R07602. No gene is listed for this step.
3) [Dihydrolipoyllysine-residue (2-methylpropanoyl)transferase] S-(3-methylbutanoyl)dihydrolipoyllysine <=> 3-Methylbutanoyl-CoA + Enzyme N6-(dihydrolipoyl)lysine. Reaction R04097. No gene is listed for this step.
4) Enzyme N6-(dihydrolipoyl)lysine <=> Enzyme N6-(lipoyl)lysine. Reaction R07618 (lpdG, lpd3), as in step 6 of module M00009.
5) From the product of step 3: 3-Methylbutanoyl-CoA <=> 3-Methylcrotonyl-CoA. 3-Methylbutanoyl-CoA + FAD <=> 3-Methylcrotonyl-CoA + FADH2 (R04095, EC 1.3.8.4, 1.3.8.7). Catalysed by acyl-CoA dehydrogenase: bbsG, NCTC10937_02756; isovaleryl-CoA dehydrogenase: NCTC10937_02513.
6) 3-Methylcrotonyl-CoA <=> 3-Methylglutaconyl-CoA. ATP + 3-Methylcrotonyl-CoA + HCO3- <=> ADP + Orthophosphate + 3-Methylglutaconyl-CoA (R04138, EC 6.4.1.4). Catalysed by 3-methylcrotonyl-CoA carboxylase alpha subunit: accA1_2 (NCTC10937_02510); 3-methylcrotonyl-CoA carboxylase beta subunit: NCTC10937_02512.
7) 3-Methylglutaconyl-CoA <=> (S)-3-Hydroxy-3-methylglutaryl-CoA. (S)-3-Hydroxy-3-methylglutaryl-CoA <=> 3-Methylglutaconyl-CoA + H2O (R02085, EC 4.2.1.18). Catalysed by methylglutaconyl-CoA hydratase: fcbB1 (NCTC10937_02511).
8) (S)-3-Hydroxy-3-methylglutaryl-CoA <=> Acetoacetate. (S)-3-Hydroxy-3-methylglutaryl-CoA <=> Acetyl-CoA + Acetoacetate (R01360, EC 4.1.3.4). Catalysed by hydroxymethylglutaryl-CoA lyase: yngG_1 (NCTC10937_01751), yngG_2 (NCTC10937_02516).

Glyoxylate cycle (module M00012, partly present):
1) Acetyl-CoA + Oxaloacetate <=> Citrate. Reaction R00351 (gltA, prpC), as in step 1 of module M00009.
2) Citrate <=> cis-Aconitate. Reaction R01325 (acnB, acn, acnA), as in step 2 of module M00009.
3) cis-Aconitate <=> Isocitrate. Reaction R01900 (acnB, acn, acnA), as in step 2 of module M00009.
4) Isocitrate <=> Glyoxylate. Isocitrate <=> Succinate + Glyoxylate (R00479, EC 4.1.3.1). Catalysed by isocitrate/methylisocitrate lyase: aceA.
5) Acetyl-CoA + Glyoxylate <=> (S)-Malate. (S)-Malate + CoA <=> Acetyl-CoA + H2O + Glyoxylate (R00472, EC 2.3.3.9). Catalysed by malate synthase: glcB (NCTC10937_00546).
6) (S)-Malate <=> Oxaloacetate. Reaction R00342. No gene is listed for this step.

Trehalose biosynthesis, D-glucose-1P => trehalose (module M00565, partly present):
1) D-Glucose 1-phosphate <=> ADP-glucose. Reaction R00948. No gene is listed for this step.
2) ADP-glucose <=> Amylose. ADP-glucose + Amylose <=> ADP + Amylose (R02421, EC 2.4.1.21). Catalysed by starch synthase: glgA (NCTC10937_02552).
3) Amylose <=> Starch (R02110, EC 2.4.1.18). Catalysed by 1,4-alpha-glucan branching enzyme: glgB (NCTC10937_02794).
4) Starch <=> Maltodextrin. Starch + n H2O <=> (n+1) Maltodextrin (R11261, EC 3.2.1.68). Catalysed by isoamylase: glgX (NCTC10937_02547).
5) Maltodextrin <=> 1-alpha-D-[(1->4)-alpha-D-Glucosyl](n-1)-alpha-D-glucopyranoside (R01824, EC 5.4.99.15). Catalysed by (1->4)-alpha-D-glucan 1-alpha-D-glucosylmutase: treY (NCTC10937_02549).
6) 1-alpha-D-[(1->4)-alpha-D-Glucosyl](n-1)-alpha-D-glucopyranoside <=> alpha,alpha-Trehalose. 1-alpha-D-[(1->4)-alpha-D-Glucosyl](n-1)-alpha-D-glucopyranoside + H2O <=> alpha,alpha-Trehalose + Maltodextrin (R11256, EC 3.2.1.141). Catalysed by maltooligosyltrehalose trehalohydrolase: treZ (NCTC10937_02551).

Pyrimidine degradation, uracil => beta-alanine, thymine => 3-aminoisobutanoate (module M00046, partly present):
1) Uracil <=> 5,6-Dihydrouracil. Reaction R00978 or R00977. No gene is listed for this step.
2) 5,6-Dihydrouracil <=> 3-Ureidopropionate. 5,6-Dihydrouracil + H2O <=> 3-Ureidopropionate (R02269, EC 3.5.2.2). Catalysed by dihydropyrimidinase: dht (NCTC10937_00434).
3) 3-Ureidopropionate <=> beta-Alanine. 3-Ureidopropionate + H2O <=> beta-Alanine + CO2 + Ammonia (R00905, EC 3.5.1.6). Catalysed by beta-ureidopropionase / N-carbamoyl-L-amino-acid hydrolase: amaB (NCTC10937_02676), hyuC2 (NCTC10937_02816).
4) New starting compound: Thymine <=> (R)-5,6-Dihydrothymine. Reaction R01415 or R11026. No gene is listed for this step.
5) (R)-5,6-Dihydrothymine <=> (R)-3-Ureidoisobutyrate. (R)-5,6-Dihydrothymine + H2O <=> (R)-3-Ureidoisobutyrate (R03055, EC 3.5.2.2). Catalysed by dihydropyrimidinase: dht.
6) (R)-3-Ureidoisobutyrate <=> (R)-3-Amino-2-methylpropanoate. (R)-3-Ureidoisobutyrate + H2O <=> (R)-3-Amino-2-methylpropanoate + CO2 + Ammonia (R04666, EC 3.5.1.6). Catalysed by beta-ureidopropionase / N-carbamoyl-L-amino-acid hydrolase: amaB, hyuC2.

ADP-LDmanHep biosynthesis, sedoheptulose-7P => ADP-LDmanHep (module M00064, partly present):
1) Sedoheptulose 7-phosphate <=> D-glycero-beta-D-manno-Heptose 7-phosphate (R05645, EC 5.3.1.28). Catalysed by D-sedoheptulose 7-phosphate isomerase: gmhA (NCTC10937_01061).
2) D-glycero-beta-D-manno-Heptose 7-phosphate <=> D-glycero-beta-D-manno-Heptose 1,7-bisphosphate. ATP + D-glycero-beta-D-manno-Heptose 7-phosphate <=> ADP + D-glycero-beta-D-manno-Heptose 1,7-bisphosphate (R05646, EC 2.7.1.167). Catalysed by D-beta-D-heptose 7-phosphate kinase / D-beta-D-heptose 1-phosphate adenosyltransferase: hldE (NCTC10937_00715).
3) D-glycero-beta-D-manno-Heptose 1,7-bisphosphate <=> D-glycero-beta-D-manno-Heptose 1-phosphate. D-glycero-beta-D-manno-Heptose 1,7-bisphosphate + H2O <=> D-glycero-beta-D-manno-Heptose 1-phosphate + Orthophosphate (R05647, EC 3.1.3.82). Catalysed by D-glycero-D-manno-heptose 1,7-bisphosphate phosphatase: gmhB (NCTC10937_00006).
4) D-glycero-beta-D-manno-Heptose 1-phosphate <=> ADP-D-glycero-beta-D-manno-heptose. ATP + D-glycero-beta-D-manno-Heptose 1-phosphate <=> Diphosphate + ADP-D-glycero-beta-D-manno-heptose (R05644, EC 2.7.7.70). Catalysed by D-beta-D-heptose 7-phosphate kinase / D-beta-D-heptose 1-phosphate adenosyltransferase: hldE.
5) ADP-D-glycero-beta-D-manno-heptose <=> ADP-L-glycero-beta-D-manno-heptose. Reaction R05176. No gene is listed for this step.

Pantothenate biosynthesis, valine/L-aspartate => pantothenate (module M00119, partly present):
1) L-Valine <=> 3-Methyl-2-oxobutanoic acid. Reaction R01214 (ilvE), as in step 5 of module M00019.
2) 3-Methyl-2-oxobutanoic acid <=> 2-Dehydropantoate. 5,10-Methylenetetrahydrofolate + 3-Methyl-2-oxobutanoic acid + H2O <=> Tetrahydrofolate + 2-Dehydropantoate (R01226, EC 2.1.2.11). Catalysed by 3-methyl-2-oxobutanoate hydroxymethyltransferase: panB (NCTC10937_04499).
3) 2-Dehydropantoate <=> (R)-Pantoate. (R)-Pantoate + NADP+ <=> 2-Dehydropantoate + NADPH + H+ (R02472, EC 1.1.1.169). Catalysed by 2-dehydropantoate 2-reductase: panE (NCTC10937_01107), panE1 (NCTC10937_02257).
4) New starting compound: L-Aspartate <=> beta-Alanine. Reaction R00489. No gene is listed for this step.
5) (R)-Pantoate + beta-Alanine <=> Pantothenate. ATP + (R)-Pantoate + beta-Alanine <=> AMP + Diphosphate + Pantothenate (R02473, EC 6.3.2.1). Catalysed by pantoate--beta-alanine ligase: panC (NCTC10937_04500).

Hydroxyproline degradation, trans-4-hydroxy-L-proline => 2-oxoglutarate (module M00948, partly present):
1) Hydroxyproline <=> cis-4-Hydroxy-D-proline (R03296, EC 5.1.1.8). Catalysed by 4-hydroxyproline epimerase: NCTC10937_03084.
2) cis-4-Hydroxy-D-proline <=> 1-Pyrroline-4-hydroxy-2-carboxylate. cis-4-Hydroxy-D-proline + Acceptor <=> 1-Pyrroline-4-hydroxy-2-carboxylate + Reduced acceptor (R11428, EC 1.5.99.-). Catalysed by D-hydroxyproline dehydrogenase subunit beta: thiO_3 (NCTC10937_03085); D-hydroxyproline dehydrogenase subunit alpha: thcD_2 (NCTC10937_03087).
3) 1-Pyrroline-4-hydroxy-2-carboxylate <=> 2,5-Dioxopentanoate. 1-Pyrroline-4-hydroxy-2-carboxylate + H2O <=> 2,5-Dioxopentanoate + Ammonia (R02280, EC 3.5.4.22). Catalysed by 1-pyrroline-4-hydroxy-2-carboxylate deaminase: dapA_3 (NCTC10937_03095).
4) 2,5-Dioxopentanoate <=> 2-Oxoglutarate. 2,5-Dioxopentanoate + NADP+ + H2O <=> 2-Oxoglutarate + NADPH + H+ (R00264, EC 1.2.1.26, 1.2.1.3). Catalysed by aldehyde dehydrogenase (NAD+): NCTC10937_01746, puuC3 (NCTC10937_02751), gbsA (NCTC10937_04418); 2,5-dioxopentanoate dehydrogenase: aldH_1 (NCTC10937_02223), aldH_2 (NCTC10937_02839).

C10-C20 isoprenoid biosynthesis, bacteria (module M00364, partly present):
1) Dimethylallyl diphosphate + Isopentenyl diphosphate <=> Geranyl diphosphate. Dimethylallyl diphosphate + Isopentenyl diphosphate <=> Diphosphate + Geranyl diphosphate (R01658, EC 2.5.1.1). Catalysed by geranylgeranyl diphosphate synthase, type II: ispA (NCTC10937_04812).
2) Geranyl diphosphate + Isopentenyl diphosphate <=> trans,trans-Farnesyl diphosphate. Geranyl diphosphate + Isopentenyl diphosphate <=> Diphosphate + trans,trans-Farnesyl diphosphate (R02003, EC 2.5.1.10). Catalysed by geranylgeranyl diphosphate synthase, type II: ispA.
3) trans,trans-Farnesyl diphosphate + Isopentenyl diphosphate <=> Geranylgeranyl diphosphate. trans,trans-Farnesyl diphosphate + Isopentenyl diphosphate <=> Diphosphate + Geranylgeranyl diphosphate (R02061, EC 2.5.1.29). Catalysed by geranylgeranyl diphosphate synthase, type II: ispA.

GABA biosynthesis, prokaryotes, putrescine => GABA (module M00136, partly present):
1) Putrescine <=> gamma-L-Glutamylputrescine. Reaction R07414. No gene is listed for this step.
2) gamma-L-Glutamylputrescine <=> gamma-Glutamyl-gamma-aminobutyraldehyde. gamma-L-Glutamylputrescine + H2O + Oxygen <=> gamma-Glutamyl-gamma-aminobutyraldehyde + Ammonia + Hydrogen peroxide (R07415, EC 1.4.3.-). Catalysed by gamma-glutamylputrescine oxidase: puuB_1 (NCTC10937_00044), puuB_4 (NCTC10937_02952).
3) gamma-Glutamyl-gamma-aminobutyraldehyde <=> 4-(L-gamma-Glutamylamino)butanoate. gamma-Glutamyl-gamma-aminobutyraldehyde + NAD+ + H2O <=> 4-(L-gamma-Glutamylamino)butanoate + NADH + H+ (R07417, EC 1.2.1.99). Catalysed by 4-(gamma-glutamylamino)butanal dehydrogenase: puuC_2 (NCTC10937_02140). Alternatively: gamma-Glutamyl-gamma-aminobutyraldehyde + NADP+ + H2O <=> 4-(L-gamma-Glutamylamino)butanoate + NADPH + H+ (R07418, EC 1.2.1.99). Catalysed by 4-(gamma-glutamylamino)butanal dehydrogenase: puuC_2.
4) 4-(L-gamma-Glutamylamino)butanoate <=> 4-Aminobutanoate. Reaction R07419. No gene is listed for this step.

C1-unit interconversion, prokaryotes (module M00140, partly present):
1) Tetrahydrofolate <=> 5,10-Methylenetetrahydrofolate. Reaction R00945 (glyA2, glyA), as in step 4 of module M00975.
2) 5,10-Methylenetetrahydrofolate <=> 5,10-Methenyltetrahydrofolate. 5,10-Methylenetetrahydrofolate + NADP+ <=> 5,10-Methenyltetrahydrofolate + NADPH (R01220, EC 1.5.1.5). Catalysed by methylenetetrahydrofolate dehydrogenase (NADP+) / methenyltetrahydrofolate cyclohydrolase: folD_1 (NCTC10937_03451), folD (NCTC10937_03680).
3) 5,10-Methenyltetrahydrofolate <=> 10-Formyltetrahydrofolate. 5,10-Methenyltetrahydrofolate + H2O <=> 10-Formyltetrahydrofolate + H+ (R01655, EC 3.5.4.9). Catalysed by methylenetetrahydrofolate dehydrogenase (NADP+) / methenyltetrahydrofolate cyclohydrolase: folD_1, folD.
4) 10-Formyltetrahydrofolate <=> Tetrahydrofolate. Reaction R00943. No gene is listed for this step.

Isoleucine biosynthesis, pyruvate => 2-oxobutanoate (module M00535, partly present):
1) Pyruvate <=> (R)-2-Methylmalate. Reaction R07399. No gene is listed for this step.
2) (R)-2-Methylmalate <=> 2-Methylmaleate. (R)-2-Methylmalate <=> 2-Methylmaleate + H2O (R03896, EC 4.2.1.35). Catalysed by 3-isopropylmalate/(R)-2-methylmalate dehydratase large subunit: leuC; 3-isopropylmalate/(R)-2-methylmalate dehydratase small subunit: leuD1.
3) 2-Methylmaleate <=> D-erythro-3-Methylmalate. 2-Methylmaleate + H2O <=> D-erythro-3-Methylmalate (R03898, EC 4.2.1.35). Catalysed by 3-isopropylmalate/(R)-2-methylmalate dehydratase large subunit: leuC; 3-isopropylmalate/(R)-2-methylmalate dehydratase small subunit: leuD1.
4) D-erythro-3-Methylmalate <=> 2-Oxobutanoate. 2-Oxobutanoate + CO2 + NADH + H+ <=> D-erythro-3-Methylmalate + NAD+ (R00994, EC 1.1.1.85). Catalysed by 3-isopropylmalate dehydrogenase: leuB_1, leuB_2.

Thiamine salvage pathway, HMP/HET => TMP (module M00899, partly present):
1) 5-(2-Hydroxyethyl)-4-methylthiazole <=> 4-Methyl-5-(2-phosphooxyethyl)thiazole. Reaction R04448. No gene is listed for this step.
2) New starting compound: 4-Amino-5-hydroxymethyl-2-methylpyrimidine <=> 4-Amino-2-methyl-5-(phosphooxymethyl)pyrimidine. ATP + 4-Amino-5-hydroxymethyl-2-methylpyrimidine <=> ADP + 4-Amino-2-methyl-5-(phosphooxymethyl)pyrimidine (R03471, EC 2.7.1.49). Catalysed by hydroxymethylpyrimidine/phosphomethylpyrimidine kinase: thiD.
3) 4-Amino-2-methyl-5-(phosphooxymethyl)pyrimidine <=> 4-Amino-5-hydroxymethyl-2-methylpyrimidine diphosphate. Reaction R04509 (thiD), as in step 7 of module M00895.
4) 4-Amino-5-hydroxymethyl-2-methylpyrimidine diphosphate + 4-Methyl-5-(2-phosphooxyethyl)thiazole <=> Thiamin monophosphate. 4-Amino-5-hydroxymethyl-2-methylpyrimidine diphosphate + 4-Methyl-5-(2-phosphooxyethyl)thiazole <=> Diphosphate + Thiamin monophosphate (R03223, EC 2.5.1.3). Catalysed by thiamine-phosphate pyrophosphorylase: thiE.

Methionine degradation (module M00035, partly present):
1) L-Methionine <=> S-Adenosyl-L-methionine. Orthophosphate + Diphosphate + S-Adenosyl-L-methionine <=> ATP + L-Methionine + H2O (R00177, EC 2.5.1.6). Catalysed by S-adenosylmethionine synthetase: metK (NCTC10937_00401).
2) S-Adenosyl-L-methionine <=> S-Adenosyl-L-homocysteine. Reaction R04858. No gene is listed for this step.
3) S-Adenosyl-L-homocysteine <=> L-Homocysteine. S-Adenosyl-L-homocysteine + H2O <=> Adenosine + L-Homocysteine (R00192, EC 3.13.2.1). Catalysed by adenosylhomocysteinase: ahcY (NCTC10937_00342).
4) L-Serine + L-Homocysteine <=> L-Cystathionine. Reaction R01290. No gene is listed for this step.

GABA biosynthesis, eukaryotes, putrescine => GABA (module M00135, partly present):
1) Putrescine <=> N-Acetylputrescine. Reaction R01156. No gene is listed for this step.
2) N-Acetylputrescine <=> N4-Acetylaminobutanal. N-Acetylputrescine + H2O + Oxygen <=> N4-Acetylaminobutanal + Ammonia + Hydrogen peroxide (R04025, EC 1.4.3.4). Catalysed by monoamine oxidase: puo (NCTC10937_00437).
3) N4-Acetylaminobutanal <=> 4-Acetamidobutanoate. N4-Acetylaminobutanal + NAD+ + H2O <=> 4-Acetamidobutanoate + NADH + H+ (R05050, EC 1.2.1.3). Catalysed by aldehyde dehydrogenase (NAD+): NCTC10937_01746, puuC3, gbsA.
4) 4-Acetamidobutanoate <=> 4-Aminobutanoate. Reaction R01987. No gene is listed for this step.

Acylglycerol degradation (module M00098, partly present):
1) Triacylglycerol <=> 1,2-Diacyl-sn-glycerol. Triacylglycerol + H2O <=> 1,2-Diacyl-sn-glycerol + Fatty acid (R02250, EC 3.1.1.3). Catalysed by triacylglycerol lipase: lip (NCTC10937_00801).
2) 1,2-Diacyl-sn-glycerol <=> 1-Acylglycerol. 1,2-Diacyl-sn-glycerol + H2O <=> 1-Acylglycerol + Fatty acid (R02687, EC 3.1.1.3). Catalysed by triacylglycerol lipase: lip.
3) 1-Acylglycerol <=> Glycerol. Reaction R01351. No gene is listed for this step.

Galactose degradation, Leloir pathway, galactose => alpha-D-glucose-1P (module M00632, partly present):
1) D-Galactose <=> alpha-D-Galactose (R10619, EC 5.1.3.3). Catalysed by aldose 1-epimerase: mro (NCTC10937_02831), NCTC10937_04653.
2) alpha-D-Galactose <=> alpha-D-Galactose 1-phosphate. Reaction R01092. No gene is listed for this step.
3) alpha-D-Galactose 1-phosphate + UDP-glucose <=> UDP-alpha-D-galactose + D-Glucose 1-phosphate. Reaction R00955. No gene is listed for this step.
4) UDP-alpha-D-galactose <=> UDP-glucose. UDP-glucose <=> UDP-alpha-D-galactose (R00291, EC 5.1.3.2). Catalysed by UDP-glucose 4-epimerase: galE (NCTC10937_04833).

Glycogen degradation, glycogen => glucose-6P (module M00855, partly present):
1) Starch <=> D-Glucose 1-phosphate. Starch + Orthophosphate <=> Amylose + D-Glucose 1-phosphate (R02111, EC 2.4.1.1). Catalysed by glycogen phosphorylase: malP (NCTC10937_00514); 4-alpha-glucanotransferase: malQ (NCTC10937_02550).
2) D-Glucose 1-phosphate <=> D-Glucose 6-phosphate (R08639, EC 5.4.2.2). Catalysed by phosphoglucomutase: pgm; phosphomannomutase / phosphoglucomutase: algC.

GDP-DDmanHep biosynthesis, sedoheptulose-7P => GDP-DDmanHep (module M01028, partly present):
1) Sedoheptulose 7-phosphate <=> D-glycero-alpha-D-manno-Heptose 7-phosphate (R09769, EC 5.3.1.28). Catalysed by D-sedoheptulose 7-phosphate isomerase: gmhA.
2) D-glycero-alpha-D-manno-Heptose 7-phosphate <=> D-glycero-alpha-D-manno-Heptose 1,7-bisphosphate. Reaction R09770. No gene is listed for this step.
3) D-glycero-alpha-D-manno-Heptose 1,7-bisphosphate <=> D-glycero-alpha-D-manno-Heptose 1-phosphate. D-glycero-alpha-D-manno-Heptose 1,7-bisphosphate + H2O <=> D-glycero-alpha-D-manno-Heptose 1-phosphate + Orthophosphate (R09771, EC 3.1.3.83). Catalysed by D-glycero-D-manno-heptose 1,7-bisphosphate phosphatase: gmhB.
4) D-glycero-alpha-D-manno-Heptose 1-phosphate <=> GDP-D-glycero-alpha-D-manno-heptose. Reaction R09772. No gene is listed for this step.

Further reactions:
- (25R)-3alpha,7alpha,12alpha-Trihydroxy-5beta-cholestan-26-oyl-CoA <=> (25S)-3alpha,7alpha,12alpha-Trihydroxy-5beta-cholestan-26-oyl-CoA (R08734, EC 5.1.99.4). Catalysed by alpha-methylacyl-CoA racemase: frc_2 (NCTC10937_04058).
- (25R)-3alpha,7alpha-Dihydroxy-5beta-cholestanoyl-CoA <=> (25S)-3alpha,7alpha-Dihydroxy-5beta-cholestanoyl-CoA (R08739, EC 5.1.99.4). Catalysed by alpha-methylacyl-CoA racemase: frc_2.
